Nucleotide metabolism - Mycobacterium tuberculosis H37Ra
KEGG pathway mra01232
Organism: Mycobacterium tuberculosis H37Ra (Prokaryotes > Bacteria > Actinomycetota > Mycobacterium)
Genes are placed on KEGG's reference pathway by orthology. The organism may not use every step.
Class: Pathway map

Deoxyribonucleotide biosynthesis, ADP/GDP/CDP/UDP => dATP/dGTP/dCTP/dUTP (module M00053, complete in this genome)
Step 1: ADP => dADP. dADP + Thioredoxin disulfide + H2O <=> Thioredoxin + ADP (R02017, EC 1.17.4.1). Catalysed by ribonucleoside-diphosphate reductase alpha chain: nrdZ (MRA_0577), nrdE (MRA_3083); ribonucleoside-diphosphate reductase beta chain: nrdB (MRA_0241), nrdF1 (MRA_1992), nrdF2 (MRA_3080).
Step 2: dADP <=> dATP. ATP + dADP <=> ADP + dATP (R01137, EC 2.7.4.6). Catalysed by nucleoside-diphosphate kinase: ndkA (MRA_2471).
Step 3: New starting compound: GDP => dGDP. dGDP + Thioredoxin disulfide + H2O <=> GDP + Thioredoxin (R02019, EC 1.17.4.1). Catalysed by ribonucleoside-diphosphate reductase alpha chain: nrdZ, nrdE; ribonucleoside-diphosphate reductase beta chain: nrdB, nrdF1, nrdF2.
Step 4: dGDP <=> dGTP. ATP + dGDP <=> ADP + dGTP (R01857, EC 2.7.4.6). Catalysed by nucleoside-diphosphate kinase: ndkA.
Step 5: New starting compound: CDP => dCDP. dCDP + Thioredoxin disulfide + H2O <=> Thioredoxin + CDP (R02024, EC 1.17.4.1). Catalysed by ribonucleoside-diphosphate reductase alpha chain: nrdZ, nrdE; ribonucleoside-diphosphate reductase beta chain: nrdB, nrdF1, nrdF2.
Step 6: dCDP <=> dCTP. ATP + dCDP <=> ADP + dCTP (R02326, EC 2.7.4.6). Catalysed by nucleoside-diphosphate kinase: ndkA.
Step 7: New starting compound: UDP <=> dUDP. dUDP + Thioredoxin disulfide + H2O <=> Thioredoxin + UDP (R02018, EC 1.17.4.1). Catalysed by ribonucleoside-diphosphate reductase alpha chain: nrdZ, nrdE; ribonucleoside-diphosphate reductase beta chain: nrdB, nrdF1, nrdF2.
Step 8: dUDP <=> dUTP. ATP + dUDP <=> ADP + dUTP (R02331, EC 2.7.4.6). Catalysed by nucleoside-diphosphate kinase: ndkA.

Pyrimidine deoxyribonucleotide biosynthesis, UDP => dTTP (module M00938, complete in this genome)
Step 1: UDP <=> dUDP. Reaction R02018 (nrdZ, nrdE, nrdB, nrdF1, nrdF2), as in step 7 of module M00053.
Step 2: dUDP <=> dUTP. Reaction R02331 (ndkA), as in step 8 of module M00053.
Step 3: dUTP => dUMP. dUTP + H2O <=> dUMP + Diphosphate (R02100, EC 3.6.1.23). Catalysed by dUTP diphosphatase: dut (MRA_2725).
Step 4: dUMP => dTMP. dUMP + 5,10-Methylenetetrahydrofolate <=> Dihydrofolate + dTMP (R02101, EC 2.1.1.45). Catalysed by thymidylate synthase: thyA (MRA_2789). Alternatively: 5,10-Methylenetetrahydrofolate + dUMP + NADPH + H+ <=> Tetrahydrofolate + dTMP + NADP+ (R06613, EC 2.1.1.148). Catalysed by thymidylate synthase (FAD): thyX (MRA_2779).
Step 5: dTMP => dTDP. ATP + dTMP <=> ADP + dTDP (R02094, EC 2.7.4.9). Catalysed by dTMP kinase: tmk (MRA_3288).
Step 6: dTDP <=> dTTP. ATP + dTDP <=> ADP + dTTP (R02093, EC 2.7.4.6). Catalysed by nucleoside-diphosphate kinase: ndkA.

Guanine ribonucleotide biosynthesis, IMP => GDP,GTP (module M00050, complete in this genome)
Step 1: IMP => Xanthosine 5'-phosphate. IMP + NAD+ + H2O <=> Xanthosine 5'-phosphate + NADH + H+ (R01130, EC 1.1.1.205). Catalysed by IMP dehydrogenase: guaB3 (MRA_3450), guaB2 (MRA_3451).
Step 2: Xanthosine 5'-phosphate => GMP. ATP + Xanthosine 5'-phosphate + Ammonia <=> AMP + Diphosphate + GMP (R01230, EC 6.3.5.2). Catalysed by GMP synthase (glutamine-hydrolysing): guaA (MRA_3436). Alternatively: ATP + Xanthosine 5'-phosphate + L-Glutamine + H2O <=> AMP + Diphosphate + GMP + L-Glutamate (R01231, EC 6.3.5.2). Catalysed by GMP synthase (glutamine-hydrolysing): guaA.
Step 3: GMP <=> GDP. ATP + GMP <=> ADP + GDP (R00332, EC 2.7.4.8). Catalysed by guanylate kinase: gmk (MRA_1398).
Step 4: GDP <=> GTP. ATP + GDP <=> ADP + GTP (R00330, EC 2.7.4.6). Catalysed by nucleoside-diphosphate kinase: ndkA.

Pyrimidine ribonucleotide biosynthesis, UMP => UDP/UTP,CDP/CTP (module M00052, complete in this genome)
Step 1: UMP <=> UDP. ATP + UMP <=> ADP + UDP (R00158, EC 2.7.4.22). Catalysed by uridylate kinase: pyrH (MRA_2908).
Step 2: UDP <=> UTP. ATP + UDP <=> ADP + UTP (R00156, EC 2.7.4.6). Catalysed by nucleoside-diphosphate kinase: ndkA.
Step 3: UTP => CTP. ATP + UTP + Ammonia <=> ADP + Orthophosphate + CTP (R00571, EC 6.3.4.2). Catalysed by CTP synthase: pyrG (MRA_1708). Alternatively: ATP + UTP + L-Glutamine + H2O <=> ADP + Orthophosphate + CTP + L-Glutamate (R00573, EC 6.3.4.2). Catalysed by CTP synthase: pyrG.
Step 4: CTP <=> CDP. ATP + CDP <=> ADP + CTP (R00570, EC 2.7.4.6). Catalysed by nucleoside-diphosphate kinase: ndkA.

Adenine ribonucleotide biosynthesis, IMP => ADP,ATP (module M00049, complete in this genome)
Step 1: IMP => N6-(1,2-Dicarboxyethyl)-AMP. GTP + IMP + L-Aspartate <=> GDP + Orthophosphate + N6-(1,2-Dicarboxyethyl)-AMP (R01135, EC 6.3.4.4). Catalysed by adenylosuccinate synthase: purA (MRA_0366).
Step 2: N6-(1,2-Dicarboxyethyl)-AMP => AMP. N6-(1,2-Dicarboxyethyl)-AMP <=> Fumarate + AMP (R01083, EC 4.3.2.2). Catalysed by adenylosuccinate lyase: purB (MRA_0786).
Step 3: AMP <=> ADP. ATP + AMP <=> 2 ADP (R00127, EC 2.7.4.3). Catalysed by adenylate kinase: adk (MRA_0741).
Step 4: ADP <=> ATP. ATP + NDP <=> ADP + Nucleoside triphosphate (R00331, EC 2.7.4.6). Catalysed by nucleoside-diphosphate kinase: ndkA.

Further reactions
* Adenosine => Inosine. Adenosine + H2O <=> Inosine + Ammonia (R01560, EC 3.5.4.4). Catalysed by adenosine deaminase: add (MRA_3355); purine-nucleoside/S-methyl-5'-thioadenosine phosphorylase / adenosine deaminase: yfiH (MRA_2164).
* Inosine <=> Hypoxanthine. Inosine + Orthophosphate <=> Hypoxanthine + alpha-D-Ribose 1-phosphate (R01863, EC 2.4.2.1). Catalysed by purine-nucleoside phosphorylase: deoD (MRA_3348); purine-nucleoside/S-methyl-5'-thioadenosine phosphorylase / adenosine deaminase: yfiH.
* Guanosine <=> Guanine. Guanosine + Orthophosphate <=> Guanine + alpha-D-Ribose 1-phosphate (R02147, EC 2.4.2.1). Catalysed by purine-nucleoside phosphorylase: deoD; purine-nucleoside/S-methyl-5'-thioadenosine phosphorylase / adenosine deaminase: yfiH.
* Adenine <=> AMP. AMP + Diphosphate <=> Adenine + 5-Phospho-alpha-D-ribose 1-diphosphate (R00190, EC 2.4.2.7). Catalysed by adenine phosphoribosyltransferase: apt (MRA_2613).
* Hypoxanthine => IMP. IMP + Diphosphate <=> Hypoxanthine + 5-Phospho-alpha-D-ribose 1-diphosphate (R01132, EC 2.4.2.8). Catalysed by hypoxanthine phosphoribosyltransferase: hpt (MRA_3660).
* GMP => IMP. IMP + Ammonia + NADP+ <=> GMP + NADPH + H+ (R01134, EC 1.7.1.7). Catalysed by GMP reductase: guaB1 (MRA_1854).
* dGTP => Deoxyguanosine. dGTP + H2O <=> Deoxyguanosine + Triphosphate (R01856, EC 3.1.5.1). Catalysed by dGTPase: dgt (MRA_2364).
* Deoxyguanosine <=> Guanine. Deoxyguanosine + Orthophosphate <=> Guanine + 2-Deoxy-D-ribose 1-phosphate (R01969, EC 2.4.2.1). Catalysed by purine-nucleoside phosphorylase: deoD.
* Guanine => GMP. GMP + Diphosphate <=> Guanine + 5-Phospho-alpha-D-ribose 1-diphosphate (R01229, EC 2.4.2.8). Catalysed by hypoxanthine phosphoribosyltransferase: hpt.
* dGMP <=> dGDP. ATP + dGMP <=> ADP + dGDP (R02090, EC 2.7.4.8). Catalysed by guanylate kinase: gmk.
* Uracil => UMP. UMP + Diphosphate <=> Uracil + 5-Phospho-alpha-D-ribose 1-diphosphate (R00966, EC 2.4.2.9). Catalysed by uracil phosphoribosyltransferase: upp (MRA_3350); pyrimidine operon attenuation protein / uracil phosphoribosyltransferase: pyrR (MRA_1388).
* CMP <=> CDP. ATP + CMP <=> ADP + CDP (R00512, EC 2.7.4.25). Catalysed by CMP/dCMP kinase: cmk (MRA_1722).
* Cytidine => Uridine. Cytidine + H2O <=> Uridine + Ammonia (R01878, EC 3.5.4.5). Catalysed by cytidine deaminase: cdd (MRA_3357).
* dUMP => dUDP. ATP + dUMP <=> ADP + dUDP (R02098, EC 2.7.4.9). Catalysed by dTMP kinase: tmk.
* dCMP <=> dCDP. ATP + dCMP <=> ADP + dCDP (R01665, EC 2.7.4.25). Catalysed by CMP/dCMP kinase: cmk.
* Deoxycytidine => Deoxyuridine. Deoxycytidine + H2O <=> Deoxyuridine + Ammonia (R02485, EC 3.5.4.5). Catalysed by cytidine deaminase: cdd.
* dCTP => dUTP. dCTP + H2O <=> dUTP + Ammonia (R02325, EC 3.5.4.13). Catalysed by dCTP deaminase: dcd (MRA_0330).
* Thymidine <=> Thymine. Thymidine + Orthophosphate <=> Thymine + 2-Deoxy-D-ribose 1-phosphate (R01570, EC 2.4.2.4). Catalysed by thymidine phosphorylase: deoA (MRA_3356).
* dTTP => dTMP. dTTP + H2O <=> dTMP + Diphosphate (R11323, EC 3.6.1.9, 3.6.1.-). Catalysed by nucleoside triphosphate diphosphatase: MRA_1029; nucleoside triphosphate pyrophosphatase: maf (MRA_3323).
* Inosine => Hypoxanthine. Inosine + H2O <=> Hypoxanthine + D-Ribose (R01770, EC 3.2.2.1). Catalysed by purine nucleosidase: iunH (MRA_3432).
* Adenosine <=> AMP. ATP + Adenosine <=> ADP + AMP (R00185, EC 2.7.1.20). Catalysed by adenosine kinase: cbhK (MRA_2218).
* Adenosine => Adenine. Adenosine + H2O <=> Adenine + D-Ribose (R01245, EC 3.2.2.1). Catalysed by purine nucleosidase: iunH.
* Adenosine <=> Adenine. Adenosine + Orthophosphate <=> Adenine + alpha-D-Ribose 1-phosphate (R01561, EC 2.4.2.1). Catalysed by purine-nucleoside phosphorylase: deoD; purine-nucleoside/S-methyl-5'-thioadenosine phosphorylase / adenosine deaminase: yfiH.
* Xanthine => Xanthosine 5'-phosphate. Xanthosine 5'-phosphate + Diphosphate <=> Xanthine + 5-Phospho-alpha-D-ribose 1-diphosphate (R02142, EC 2.4.2.8). Catalysed by hypoxanthine phosphoribosyltransferase: hpt.
* Xanthosine => Xanthine. Xanthosine + H2O <=> Xanthine + D-Ribose (R02143, EC 3.2.2.1). Catalysed by purine nucleosidase: iunH.
* Xanthosine <=> Xanthine. Xanthosine + Orthophosphate <=> Xanthine + alpha-D-Ribose 1-phosphate (R02297, EC 2.4.2.1). Catalysed by purine-nucleoside phosphorylase: deoD.
* ATP => AMP. ATP + H2O <=> AMP + Diphosphate (R00087, EC 3.6.1.9). Catalysed by nucleoside triphosphate diphosphatase: MRA_1029.
* GTP => GMP. GTP + H2O <=> GMP + Diphosphate (R00426, EC 3.6.1.9). Catalysed by nucleoside triphosphate diphosphatase: MRA_1029.
* UTP => UMP. UTP + H2O <=> UMP + Diphosphate (R00662, EC 3.6.1.9, 3.6.1.-). Catalysed by nucleoside triphosphate diphosphatase: MRA_1029; nucleoside triphosphate pyrophosphatase: maf.
* CTP => CMP. CTP + H2O <=> CMP + Diphosphate (R00515, EC 3.6.1.9, 3.6.1.-). Catalysed by nucleoside triphosphate diphosphatase: MRA_1029; nucleoside triphosphate pyrophosphatase: maf.
* Guanosine => Guanine. Guanosine + H2O <=> Guanine + D-Ribose (R01677, EC 3.2.2.1). Catalysed by purine nucleosidase: iunH.
* XTP => Xanthosine 5'-phosphate. XTP + H2O <=> Xanthosine 5'-phosphate + Diphosphate (R02720, EC 3.6.1.66). Catalysed by XTP/dITP diphosphohydrolase: MRA_1349.
* dIDP <=> dITP. ATP + dIDP <=> ADP + dITP (R03530, EC 2.7.4.6). Catalysed by nucleoside-diphosphate kinase: ndkA.
* dITP => 2'-Deoxyinosine 5'-phosphate. dITP + H2O <=> 2'-Deoxyinosine 5'-phosphate + Diphosphate (R03531, EC 3.6.1.66). Catalysed by XTP/dITP diphosphohydrolase: MRA_1349.
* Deoxyinosine <=> Hypoxanthine. Deoxyinosine + Orthophosphate <=> Hypoxanthine + 2-Deoxy-D-ribose 1-phosphate (R02748, EC 2.4.2.1). Catalysed by purine-nucleoside phosphorylase: deoD.
* IDP <=> ITP. ATP + IDP <=> ADP + ITP (R00722, EC 2.7.4.6). Catalysed by nucleoside-diphosphate kinase: ndkA.
* dAMP <=> dADP. ATP + dAMP <=> ADP + dADP (R01547, EC 2.7.4.3). Catalysed by adenylate kinase: adk.
* Deoxyadenosine => Deoxyinosine. Deoxyadenosine + H2O <=> Deoxyinosine + Ammonia (R02556, EC 3.5.4.4). Catalysed by adenosine deaminase: add.
* Deoxyadenosine <=> Adenine. Deoxyadenosine + Orthophosphate <=> Adenine + 2-Deoxy-D-ribose 1-phosphate (R02557, EC 2.4.2.1). Catalysed by purine-nucleoside phosphorylase: deoD.

Modules complete in this genome
* Adenine ribonucleotide biosynthesis, IMP => ADP,ATP (M00049)
* Guanine ribonucleotide biosynthesis, IMP => GDP,GTP (M00050)
* Pyrimidine ribonucleotide biosynthesis, UMP => UDP/UTP,CDP/CTP (M00052)
* Deoxyribonucleotide biosynthesis, ADP/GDP/CDP/UDP => dATP/dGTP/dCTP/dUTP (M00053)
* Pyrimidine deoxyribonucleotide biosynthesis, UDP => dTTP (M00938)
